A KEGG organism pathway
Organism: Hyphomicrobium denitrificans 1NES1 (Prokaryotes > Bacteria > Alphaproteobacteria > Hyphomicrobium)
Projected from a reference pathway through KEGG orthologs, so not all of it need apply to this organism.
Only part of this genome's gene assignments is listed here.

Genes:
* HYPDE_37758: polyphosphate kinase [K00937; EC 2.7.4.1]
* HYPDE_41603: polyribonucleotide nucleotidyltransferase [K00962; EC 2.7.7.8]
* HYPDE_36278: polynucleotide adenylyltransferase region [K00970; EC 2.7.7.19]
* HYPDE_30658: enolase [K01689; EC 4.2.1.11]
* rho (HYPDE_39743): transcription termination factor Rho [K03628]
* HYPDE_36443: ATP-dependent DNA helicase RecQ [K03654; EC 5.6.2.4]
* dnaK (HYPDE_40783): molecular chaperone DnaK [K04043]
* groEL (HYPDE_24318): chaperonin GroEL [K04077; EC 5.6.1.7]
* groEL (HYPDE_34708): chaperonin GroEL [K04077; EC 5.6.1.7]
* HYPDE_36313: chaperonin GroEL [K04077; EC 5.6.1.7]
* HYPDE_27693: ribonuclease, Rne/Rng family protein [K08300; EC 3.1.26.12]
* HYPDE_36398: DEAD/DEAH box helicase [K11927; EC 5.6.2.7]
* HYPDE_35208: ribonuclease R [K12573; EC 3.1.13.1]
* HYPDE_22613: hypothetical protein [K22468; EC 2.7.4.34]
* HYPDE_39303: hypothetical protein [K22468; EC 2.7.4.34]
* HYPDE_39843: hypothetical protein [K22468; EC 2.7.4.34]

Name of this pathway: RNA degradation - Hyphomicrobium denitrificans 1NES1
KEGG pathway hdt03018
Class: Genetic Information Processing > Folding, sorting and degradation
